One subsystem of AGORA2 Blautia nov ERR2221269, a genome-scale metabolic model of Blautia nov ERR2221269, version 2.01: 5 reactions and 17 genes.

1. Galactitol-1-phosphate dehydrogenase, EC 1.1.1.251
   Galactitol 1-phosphate + NAD+ <=> H+ + NADH + D-Tagatose 6-phosphate  (cytosol)
   Genes: ERR2221269.contigs.RAST.CDS.4006

2. b-galactosidase, EC 3.2.1.23
   H2O + Lactose => D-Galactose + D-glucose  (cytosol)
   Genes: ERR2221269.contigs.RAST.CDS.2029 or ERR2221269.contigs.RAST.CDS.3386 or ERR2221269.contigs.RAST.CDS.357 or ERR2221269.contigs.RAST.CDS.379 or ERR2221269.contigs.RAST.CDS.378 or ERR2221269.contigs.RAST.CDS.3621 or ERR2221269.contigs.RAST.CDS.3 or ERR2221269.contigs.RAST.CDS.1159 or ERR2221269.contigs.RAST.CDS.1183 or ERR2221269.contigs.RAST.CDS.3385

3. Galactokinase, EC 2.7.1.6
   ATP + D-Galactose => ADP + D-galactopyranose 1-phosphate + H+  (cytosol)
   Genes: ERR2221269.contigs.RAST.CDS.3571

4. Galactose-1-Phosphate Uridylyltransferase, EC 2.7.7.10, 2.7.7.64
   D-galactopyranose 1-phosphate + H+ + UTP <=> Diphosphate + UDP-D-galactose(2-)  (cytosol)
   Genes: ERR2221269.contigs.RAST.CDS.3743 or ERR2221269.contigs.RAST.CDS.1349 or ERR2221269.contigs.RAST.CDS.1350

5. UDPglucose 4-Epimerase, EC 5.1.3.2
   UDPglucose <=> UDP-D-galactose(2-)  (cytosol)
   Genes: ERR2221269.contigs.RAST.CDS.843 or ERR2221269.contigs.RAST.CDS.1356

Subsystem: Galactose metabolism